Cytophaga hutchinsonii ATCC 33406 (ModelSEED/ProjectNotebooks): genome-scale metabolic model of Cytophaga hutchinsonii ATCC 33406
File Cytophaga hutchinsonii ATCC 33406.xml in the GitHub repository ModelSEED/ProjectNotebooks.

The model has 1015 reactions, 960 metabolites and 659 genes. Metabolites by compartment: cytosol 896, extracellular space 64.
The model file names no subsystems; reactions are grouped by the subsystem or pathway that their identifiers have in BiGG, VMH, KEGG or MetaCyc, so a group may be only a fragment of its pathway.

Subsystems (reactions, genes):
- Reactions with no subsystem: 328, 215
- Transport: 72, 76
- Exchange and demand reactions: 65, 0
- Purine metabolism: 37, 30
- Pyrimidine metabolism: 35, 31
- Fatty acid biosynthesis: 32, 20
- Porphyrin and chlorophyll metabolism: 20, 17
- Fatty acid elongation: 18, 5
- Lipopolysaccharide biosynthesis: 18, 17
- Valine, leucine and isoleucine degradation: 18, 9
- Glycine, serine and threonine metabolism: 17, 20
- Phenylalanine, tyrosine and tryptophan biosynthesis: 17, 18
- Folate biosynthesis: 16, 14
- Glycolysis / Gluconeogenesis: 15, 18
- Ubiquinone and other terpenoid-quinone biosynthesis: 15, 13
- Arginine and proline metabolism: 14, 12
- Cysteine and methionine metabolism: 13, 14
- Alanine, aspartate and glutamate metabolism: 13, 19
- Terpenoid backbone biosynthesis: 13, 9
- Pantothenate and CoA biosynthesis: 12, 9
- Histidine metabolism: 12, 10
- Amino sugar and nucleotide sugar metabolism: 12, 15
- Citrate cycle (TCA cycle): 11, 10
- Pentose phosphate pathway: 11, 11
- Valine, leucine and isoleucine biosynthesis: 10, 7
- Lysine biosynthesis: 10, 9
- Vitamin B6 metabolism: 9, 8
- Riboflavin metabolism: 9, 6
- Nicotinate and nicotinamide metabolism: 7, 5
- One carbon pool by folate: 7, 5
- Fructose and mannose metabolism: 6, 6
- Tryptophan metabolism: 6, 5
- Glycerophospholipid metabolism: 6, 6
- Streptomycin biosynthesis: 6, 10
- Thiamine metabolism: 6, 6
- Glyoxylate and dicarboxylate metabolism: 5, 5
- Peptidoglycan biosynthesis: 5, 3
- Methane metabolism: 4, 5
- Biotin metabolism: 4, 4
- Nitrogen metabolism: 4, 7
- Pyruvate metabolism: 4, 4
- Galactose metabolism: 4, 8
- Propanoate metabolism: 3, 1
- Carotenoid biosynthesis: 3, 1
- Phenylalanine metabolism: 3, 4
- Fatty Acid Degradation: 3, 5
- D-Glutamine and D-glutamate metabolism: 3, 4
- Starch and sucrose metabolism: 3, 5
- Lysine degradation: 2, 3
- Carbon fixation in photosynthetic organisms: 2, 4
- Butanoate metabolism: 2, 2
- Glutathione metabolism: 2, 3
- beta-Alanine metabolism: 2, 2
- Benzoate degradation: 2, 2
- Lipid A-core biosynthesis (E. coli K-12): 2, 3
- aerobic respiration I (cytochrome c): 2, 3
- glycerol-3-phosphate to cytochrome bo oxidase electron transfer: 2, 1
- superpathway of chorismate metabolism: 2, 4
- D-Alanine metabolism: 2, 2
- long-chain fatty acid activation: 2, 1
- Inositol phosphate metabolism: 2, 1
- L-lysine biosynthesis I: 1, 1
- enterobacterial common antigen biosynthesis: 1, 2
- Tropane, piperidine and pyridine alkaloid biosynthesis: 1, 0
- rubber biosynthesis: 1, 1
- Synthesis and degradation of ketone bodies: 1, 1
- Glycerolipid metabolism: 1, 1
- pyruvate to cytochrome bo oxidase electron transfer: 1, 1
- catechol degradation to beta-ketoadipate: 1, 2
- Aminobenzoate degradation: 1, 1
- superpathway of purine nucleotides de novo biosynthesis II: 1, 1
- ophiobolin F biosynthesis: 1, 2
- superpathway of histidine, purine, and pyrimidine biosynthesis: 1, 1
- trehalose biosynthesis I: 1, 1
- Sulfur metabolism: 1, 1
- pyruvate fermentation to hexanol (engineered): 1, 3
- Pentose and glucuronate interconversions: 1, 2
- superoxide radicals degradation: 1, 1
- superpathway of phospholipid biosynthesis I (bacteria): 1, 2
- superpathway of (Kdo)2-lipid A biosynthesis: 1, 1
- Carbon fixation pathways in prokaryotes: 1, 2
- sedoheptulose bisphosphate bypass: 1, 1
- ATP biosynthesis: 1, 8
- (aminomethyl)phosphonate degradation: 1, 2
- aminopropanol phosphate biosynthesis II: 1, 0
- 1,3-propanediol biosynthesis (engineered): 1, 3

Biomass reaction Biomass: 7.97067e-06 GSH + 5.0813e-06 CTP + 6.08236e-06 CDP + 7.0492e-06 AMP + 6.96864e-05 Cl- + 6.48677e-06 Riboflavin + 1.38581e-05 PPi + 40 ATP + 0.05 mRNA + 0.025 DNA + 3.75235e-05 Zn2+ + 6.73764e-06 GMP + 3.34672e-05 phosphatidylethanolamine dioctadecanoyl + 3.97235e-06 Heme + 0.000101626 Mg + 5.1784e-06 10-Formyltetrahydrofolate + 3.11497e-06 FAD + 2.71003e-05 Putrescine + 7.57461e-06 CMP + 3.68433e-06 NAD + 2.54065e-05 Sulfate + 3.87147e-05 Cu2+ + 6.09756e-05 Ca2+ + 2.68615e-06 Siroheme + 3.15338e-05 Peptidoglycan polymer (n subunits) + 6.11284e-06 S-Adenosyl-L-methionine + 1.64799e-05 Spermidine + 5.33703e-06 5-Methyltetrahydrofolate + 6.832e-06 ACP + 4.69043e-06 GTP + 0.5 Protein + 3.19244e-06 CoA + 5.53067e-06 GDP + 40 H2O + 4.3554e-05 Fe2+ + 3.47705e-05 Diisoheptadecanoylphosphatidylethanolamine + 3.29153e-06 NADP + 4.43459e-05 Mn2+ + 9.91473e-06 Pyridoxal phosphate + 6.76407e-05 Bactoprenyl diphosphate + 6.25391e-05 K+ + 3.35954e-06 Ubiquinone-8 + 5.5057e-06 Tetrahydrofolate + 4.13394e-05 Co2+ + 1.49844e-05 core oligosaccharide lipid A + 5.76602e-06 TPP + 3.47705e-05 Dianteisoheptadecanoylphosphatidylethanolamine + 4.3554e-05 fe3 => Biomass + 40 H+ + 40 ADP + 6.832e-06 apo-ACP + 40 Phosphate + 3.15338e-05 Peptidoglycan polymer (n-1 subunits)